One subsystem of AGORA2 Staphylococcus aureus subsp aureus MSSA476, a genome-scale metabolic model of Staphylococcus aureus subsp aureus MSSA476, version 2.01: 6 reactions and 7 genes.

reaction | equation | compartment | EC | gene rule | PMID
N-acetylglutamate synthase | Acetyl-CoA + L-glutamate => N-acetyl-L-glutamate(2-) + CoA + H+ | cytosol | 2.3.1.1 | 282459.5.169_19_1.peg or 282459.5.169_19_1.peg | -
Acetylornithine deacetylase, reversible | N(2)-acetyl-L-ornithine + H2O <=> Acetate + Ornithine | cytosol | 3.5.1.14, 3.5.1.16 | 282459.5.171_8.peg or 282459.5.861.peg | -
ornithine carbamoyltransferase | Carbamoyl phosphate + Ornithine <=> L-citrulline + H+ + phosphate | cytosol | 2.1.3.3 | 282459.5.1146_21.peg or 282459.5.2625_21.peg | -
N-acetyl-g-glutamyl-phosphate reductase | 2-acetamido-5-oxopentanoate + NADP+ + phosphate <=> N-acetyl-L-gamma-glutamyl phosphate(3-) + H+ + NADPH | cytosol | 1.2.1.38 | 282459.5.168.peg | -
Arginase | L-arginine + H2O => Ornithine + Urea | cytosol | 3.5.3.1 | SAS_RS11205 | -
Spermidine Synthase | S-Adenosylmethioninamine + Putrescine => 5-Methylthioadenosine + H+ + Spermidine | cytosol | 2.5.1.16 | - | -

Subsystem: Urea cycle